One subsystem of AGORA2 Staphylococcus aureus subsp aureus 68 397, a genome-scale metabolic model of Staphylococcus aureus subsp aureus 68 397, version 2.01: 183 reactions and 144 genes (part 1 of 2).

- 2-Oxobutanoate [extracellular space] + H+ [extracellular space] <=> 2-Oxobutanoate [cytosol] + H+ [cytosol]. 2-Oxobutanoate transport via proton symport, reversible, no gene assigned.
- Acetaldehyde [extracellular space] <=> Acetaldehyde [cytosol]. Acetaldehyde Reversible Transport, no gene assigned.
- N-acetyl-D-glucosamine [extracellular space] + Phosphoenolpyruvate [cytosol] => N-acetyl-D-glucosamine 6-phosphate(2-) [cytosol] + Pyruvate [cytosol]. N-Acetyl-D-glucosamine transport via PEP:Pyr PTS (EC 2.7.1.69), encoded by (SACG_RS08170 or SACG_RS15155) and (SACG_RS15155 or SACG_RS08170) and SACG_RS11725 and unknown gene.
- N-acetylneuraminate [extracellular space] + ATP [cytosol] + H2O [cytosol] => N-acetylneuraminate [cytosol] + ADP [cytosol] + H+ [cytosol] + phosphate [cytosol]. N-acetylneuraminic acid uptake via ABC transporter, no gene assigned.
- (R)-Acetoin [extracellular space] <=> (R)-Acetoin [cytosol]. R acetoin diffusion, no gene assigned.
- Acetate [extracellular space] <=> Acetate [cytosol]. acetate transporter, no gene assigned.
- Adenosine [extracellular space] + H+ [extracellular space] <=> Adenosine [cytosol] + H+ [cytosol]. Adenosine Transport Cnt3, encoded by SACG_RS09300.
- 2-Oxoglutarate [extracellular space] + H+ [extracellular space] <=> 2-Oxoglutarate [cytosol] + H+ [cytosol]. 2-oxoglutarate reversible transport via symport, encoded by SACG_RS07080.
- L-alanyl-L-aspartate [extracellular space] + ATP [cytosol] + H2O [cytosol] => ADP [cytosol] + L-alanyl-L-aspartate [cytosol] + H+ [cytosol] + phosphate [cytosol]. L-alanyl-L-aspartate transport via ABC system, encoded by (SACG_RS11270 or SACG_RS11250) or (SACG_RS11280 or SACG_RS11240) or (SACG_RS11265 or SACG_RS11245) or SACG_RS06015 or (SACG_RS0103840 or SACG_RS08025 or SACG_RS11255 or SACG_RS11260).
- L-alanyl-L-glutamine [extracellular space] + ATP [cytosol] + H2O [cytosol] => ADP [cytosol] + L-alanyl-L-glutamine [cytosol] + H+ [cytosol] + phosphate [cytosol]. L-alanyl-L-glutamine transport via ABC system, encoded by (SACG_RS11270 or SACG_RS11250) or (SACG_RS11280 or SACG_RS11240) or (SACG_RS11265 or SACG_RS11245) or SACG_RS06015 or (SACG_RS0103840 or SACG_RS08025 or SACG_RS11260 or SACG_RS11255).
- L-alanyl-L-glutamate [extracellular space] + ATP [cytosol] + H2O [cytosol] => ADP [cytosol] + L-alanyl-L-glutamate [cytosol] + H+ [cytosol] + phosphate [cytosol]. L-alanyl-L-glutamate transport via ABC system, encoded by (SACG_RS11270 or SACG_RS11250) or (SACG_RS11280 or SACG_RS11240) or (SACG_RS11245 or SACG_RS11265) or SACG_RS06015 or (SACG_RS08025 or SACG_RS0103840 or SACG_RS11260 or SACG_RS11255).
- L-alanylglycine [extracellular space] + ATP [cytosol] + H2O [cytosol] => ADP [cytosol] + L-alanylglycine [cytosol] + H+ [cytosol] + phosphate [cytosol]. L-alanylglycine transport via ABC system, encoded by (SACG_RS11250 or SACG_RS11270) or (SACG_RS11240 or SACG_RS11280) or (SACG_RS11265 or SACG_RS11245) or SACG_RS06015 or (SACG_RS11255 or SACG_RS11260 or SACG_RS08025 or SACG_RS0103840).
- L-alanyl-L-histidine [extracellular space] + ATP [cytosol] + H2O [cytosol] => ADP [cytosol] + L-alanyl-L-histidine [cytosol] + H+ [cytosol] + phosphate [cytosol]. L-alanyl-L-histidine transport via ABC system, encoded by (SACG_RS11270 or SACG_RS11250) or (SACG_RS11280 or SACG_RS11240) or (SACG_RS11265 or SACG_RS11245) or SACG_RS06015 or (SACG_RS08025 or SACG_RS0103840 or SACG_RS11260 or SACG_RS11255).
- L-alanyl-L-leucine [extracellular space] + ATP [cytosol] + H2O [cytosol] => ADP [cytosol] + L-alanyl-L-leucine [cytosol] + H+ [cytosol] + phosphate [cytosol]. L-alanyl-L-leucine transport via ABC system, encoded by (SACG_RS11270 or SACG_RS11250) or (SACG_RS11240 or SACG_RS11280) or (SACG_RS11245 or SACG_RS11265) or SACG_RS06015 or (SACG_RS0103840 or SACG_RS08025 or SACG_RS11255 or SACG_RS11260).
- L-alanine [extracellular space] <=> L-alanine [cytosol]. Transport of Alanine via Pat4, encoded by 585146.3.349.peg or 585146.3.2225.peg.
- L-alanyl-L-threonine [extracellular space] + ATP [cytosol] + H2O [cytosol] => ADP [cytosol] + L-alanyl-L-threonine [cytosol] + H+ [cytosol] + phosphate [cytosol]. L-alanyl-L-threonine transport via ABC system, encoded by (SACG_RS11250 or SACG_RS11270) or (SACG_RS11280 or SACG_RS11240) or (SACG_RS11245 or SACG_RS11265) or SACG_RS06015 or (SACG_RS11260 or SACG_RS11255 or SACG_RS08025 or SACG_RS0103840).
- L-alanine [extracellular space] + H+ [extracellular space] => L-alanine [cytosol] + H+ [cytosol]. L-alanine transport in via proton symport, encoded by SACG_RS13080.
- L-alanine [extracellular space] + Sodium [extracellular space] => L-alanine [cytosol] + Sodium [cytosol]. Alanine-Sodium Symporter, encoded by SACG_RS11365.
- Arbutin [extracellular space] + Phosphoenolpyruvate [cytosol] => Arbutin 6-phosphate [cytosol] + Pyruvate [cytosol]. arbutin transport via PEP:Pyr PTS, encoded by unknown genes and SACG_RS11725 and unknown genes.
- L-arabinose [extracellular space] + ATP [cytosol] + H2O [cytosol] => ADP [cytosol] + L-arabinose [cytosol] + H+ [cytosol] + phosphate [cytosol]. L-arabinose transport via ABC system (EC 3.6.3.17), encoded by SACG_RS07905.
- Arsenobetaine [extracellular space] + ATP [cytosol] + H2O [cytosol] => ADP [cytosol] + Arsenobetaine [cytosol] + H+ [cytosol] + phosphate [cytosol]. arsenobetaine transport in via ABC system, encoded by unknown gene and SACG_RS10280 and unknown gene.
- Arsenobetaine [extracellular space] + H+ [extracellular space] <=> Arsenobetaine [cytosol] + H+ [cytosol]. arsenobetaine transport in via proton symport, encoded by SACG_RS13045 or SACG_RS04680.
- arsenite [extracellular space] <=> arsenite [cytosol]. arsenite transport via diffusion, encoded by SACG_RS17365 or SACG_RS15370.
- arsenate [extracellular space] <=> arsenate [cytosol]. Arsenate transport via permease, encoded by SACG_RS17365 or SACG_RS15370.
- L-aspartate [extracellular space] + ATP [cytosol] + H2O [cytosol] => ADP [cytosol] + L-aspartate [cytosol] + H+ [cytosol] + phosphate [cytosol]. L-aspartate transport via ABC system (EC 3.6.3.21), encoded by SACG_RS13205 and unknown genes.
- L-aspartate [extracellular space] + H+ [extracellular space] <=> L-aspartate [cytosol] + H+ [cytosol]. L-aspartate reversible transport via proton symport, encoded by SACG_RS05610.
- ATP [cytosol] + Biotin [extracellular space] + H2O [cytosol] => ADP [cytosol] + Biotin [cytosol] + H+ [cytosol] + phosphate [cytosol]. Biotin transport via ABC system, no gene assigned.
- Benzamide [extracellular space] + H+ [extracellular space] <=> Benzamide [cytosol] + H+ [cytosol]. Benzamide transport via proton symport, no gene assigned.
- benzoate [cytosol] => benzoate [extracellular space]. beta-glucuronidase reaction product export Benzoate, no gene assigned.
- calcium(2+) [extracellular space] + H+ [cytosol] => calcium(2+) [cytosol] + H+ [extracellular space]. Calcium transport via proton antiport, irreversible, no gene assigned.
- ATP [cytosol] + Cadmium [cytosol] + H2O [cytosol] => ADP [cytosol] + Cadmium [extracellular space] + H+ [cytosol] + phosphate [cytosol]. cadmium transport out via ABC system (EC 3.6.3.3, 3.6.3.46), encoded by SACG_RS06425.
- ATP [cytosol] + L-cysteinylglycine [extracellular space] + H2O [cytosol] => ADP [cytosol] + L-cysteinylglycine [cytosol] + H+ [cytosol] + phosphate [cytosol]. L-cysteinylglycine transport via ABC system, encoded by (SACG_RS11270 or SACG_RS11250) or (SACG_RS11240 or SACG_RS11280) or (SACG_RS11265 or SACG_RS11245) or SACG_RS06015 or (SACG_RS11260 or SACG_RS11255 or SACG_RS0103840 or SACG_RS08025).
- ATP [cytosol] + Choline [extracellular space] + H2O [cytosol] => ADP [cytosol] + Choline [cytosol] + H+ [cytosol] + phosphate [cytosol]. choline transport via ABC system, encoded by (SACG_RS05920 and SACG_RS05915 and SACG_RS05910 and SACG_RS05925) or SACG_RS10285.
- Choline [extracellular space] + H+ [extracellular space] <=> Choline [cytosol] + H+ [cytosol]. choline transport via proton symport, reversible, encoded by SACG_RS06685.
- ATP [cytosol] + Choline sulfate [extracellular space] + H2O [cytosol] => ADP [cytosol] + Choline sulfate [cytosol] + H+ [cytosol] + phosphate [cytosol]. Choline ABC transport, encoded by SACG_RS05910 and SACG_RS05915 and SACG_RS05920 and SACG_RS05925.
- CO2 [extracellular space] <=> CO2 [cytosol]. CO2 Transporter via Diffusion, no gene assigned.
- Co2+ [cytosol] <=> Co2+ [extracellular space]. cobalt transport in/out via permease (no H+), encoded by SACG_RS05415 or SACG_RS05580.
- ATP [cytosol] + L-Carnitine [extracellular space] + H2O [cytosol] => ADP [cytosol] + L-Carnitine [cytosol] + H+ [cytosol] + phosphate [cytosol]. L-carnitine transport via ABC system, encoded by SACG_RS05925 and SACG_RS05920 and SACG_RS05910 and SACG_RS05915.
- ATP [cytosol] + crotonobetaine [extracellular space] + H2O [cytosol] => ADP [cytosol] + crotonobetaine [cytosol] + H+ [cytosol] + phosphate [cytosol]. Crotono-betaine ABC transport, encoded by unknown gene and SACG_RS10280 and unknown gene.
- L-cysteine [extracellular space] + H+ [extracellular space] <=> L-cysteine [cytosol] + H+ [cytosol]. L-cysteine reversible transport via proton symport, no gene assigned.
- Cytidine [extracellular space] + H+ [extracellular space] => Cytidine [cytosol] + H+ [cytosol]. cytidine transport in via proton symport, encoded by SACG_RS09300.
- Cytidine [extracellular space] + Sodium [extracellular space] => Cytidine [cytosol] + Sodium [cytosol]. Cytidine Transport in via Sodium Symport, encoded by SACG_RS08425.
- Diacetyl [cytosol] + H+ [extracellular space] => Diacetyl [extracellular space] + H+ [cytosol]. diacetyl transport out via proton antiport, no gene assigned.
- 2-deoxyadenosine [extracellular space] + H+ [extracellular space] <=> 2-deoxyadenosine [cytosol] + H+ [cytosol]. deoxyadenosine transport in via proton symport reversible, encoded by SACG_RS09300 and unknown gene.
- D-alanine [extracellular space] + H+ [extracellular space] <=> D-alanine [cytosol] + H+ [cytosol]. D-Alanine Transport via Proton Symport, encoded by (SACG_RS05875 or SACG_RS15010) or SACG_RS13080 or ((SACG_RS05875 or SACG_RS15010) and unknown gene).
- Deoxycytidine [extracellular space] + H+ [extracellular space] <=> Deoxycytidine [cytosol] + H+ [cytosol]. deoxycytidine transport in via proton symport reversible, encoded by SACG_RS09300.
- ATP [cytosol] + Gemcitabine [extracellular space] + H2O [cytosol] => ADP [cytosol] + Gemcitabine [cytosol] + H+ [cytosol] + phosphate [cytosol]. Gemcitabine (2,2-difluorodeoxycytidine) Purine nucleoside ABC transporter, no gene assigned.
- 2,2-Difluorodeoxyuridine [cytosol] => 2,2-Difluorodeoxyuridine [extracellular space]. 2,2-Difluorodeoxyuridine export, no gene assigned.
- Deoxyguanosine [extracellular space] + H+ [extracellular space] => Deoxyguanosine [cytosol] + H+ [cytosol]. deoxyguanosine transport in via proton symport, encoded by SACG_RS09300.
- Deoxyinosine [extracellular space] + H+ [extracellular space] => Deoxyinosine [cytosol] + H+ [cytosol]. deoxyinosine transport in via proton symport, encoded by SACG_RS09300.
- ATP [cytosol] + 2-deoxy-D-ribose [extracellular space] + H2O [cytosol] => ADP [cytosol] + 2-deoxy-D-ribose [cytosol] + H+ [cytosol] + phosphate [cytosol]. Deoxyribose transport via ABC system, encoded by unknown gene and SACG_RS08195 and unknown genes.
- H+ [extracellular space] + D-serine [extracellular space] <=> H+ [cytosol] + D-serine [cytosol]. d_Serine transport via proton symport, encoded by SACG_RS15010 or SACG_RS05875.
- Deoxyuridine [extracellular space] + H+ [extracellular space] => Deoxyuridine [cytosol] + H+ [cytosol]. deoxyuridine transport in via proton symport, encoded by SACG_RS09300.
- H+ [extracellular space] + D-lactate [extracellular space] <=> H+ [cytosol] + D-lactate [cytosol]. D-Lactate Transport via Proton Symport, no gene assigned.
- Ethanol [extracellular space] + H+ [extracellular space] <=> Ethanol [cytosol] + H+ [cytosol]. ethanol reversible transport via proton symport, no gene assigned.
- L-Fucose 1-phosphate [extracellular space] + 2 phosphate [cytosol] <=> L-Fucose 1-phosphate [cytosol] + 2 phosphate [extracellular space]. Fucose 1-phosphate transport via phosphate antiport, encoded by SACG_RS07945.
- ATP [cytosol] + Fe2+ [extracellular space] + H2O [cytosol] => ADP [cytosol] + Fe2+ [cytosol] + H+ [cytosol] + phosphate [cytosol]. iron (II) transport via ABC system, encoded by SACG_RS06540 or SACG_RS06385.
- ATP [cytosol] + Fe3+ [extracellular space] + H2O [cytosol] => ADP [cytosol] + Fe3+ [cytosol] + H+ [cytosol] + phosphate [cytosol]. iron (III) transport via ABC system (EC 3.6.3.30), no gene assigned.
- Fe3+ [extracellular space] => Fe3+ [cytosol]. iron III transport, encoded by SACG_RS08575 and unknown gene.
- ATP [cytosol] + Ferrichrome [extracellular space] + H2O [cytosol] => ADP [cytosol] + Ferrichrome [cytosol] + H+ [cytosol] + phosphate [cytosol]. Ferrichrome transport via ABC module, encoded by (SACG_RS10345 and SACG_RS10350 and (SACG_RS10340 or SACG_RS10335)) or (unknown gene and SACG_RS09915 and unknown genes or (SACG_RS04635 and SACG_RS04630) or (SACG_RS11505 or SACG_RS07470 or SACG_RS04640).
- ATP [cytosol] + 2 Citrate [extracellular space] + Fe3+ [extracellular space] + H2O [cytosol] => ADP [cytosol] + 2 Citrate [cytosol] + Fe3+ [cytosol] + H+ [cytosol] + phosphate [cytosol]. iron (III) dicitrate transport via ABC system, encoded by SACG_RS09735.
- Formate [extracellular space] + H+ [extracellular space] <=> Formate [cytosol] + H+ [cytosol]. formate transport in via proton symport, encoded by SACG_RS08385 or SACG_RS05705.
- D-Fructose [extracellular space] + Phosphoenolpyruvate [cytosol] => D-Fructose 1-phosphate [cytosol] + Pyruvate [cytosol]. D-fructose transport via PEP:Pyr PTS, encoded by SACG_RS10175 and SACG_RS11725 and unknown gene and SACG_RS10175 and SACG_RS10175.
- D-Glucose 6-phosphate [extracellular space] + 2 phosphate [cytosol] => D-Glucose 6-phosphate [cytosol] + 2 phosphate [extracellular space]. Glucose-6-phosphate transport via phosphate antiport, encoded by SACG_RS07945.
- galactitol [extracellular space] + Phosphoenolpyruvate [cytosol] => Galactitol 1-phosphate [cytosol] + Pyruvate [cytosol]. Galactitol transport via PEP:Pyr PTS, encoded by unknown gene and SACG_RS11725 and SACG_RS08070 and SACG_RS08075 and SACG_RS08065.
- ATP [cytosol] + D-Galactose [extracellular space] + H2O [cytosol] => ADP [cytosol] + D-Galactose [cytosol] + H+ [cytosol] + phosphate [cytosol]. D-galactose transport via ABC system (EC 3.6.3.17), no gene assigned.
- D-Glucosamine [extracellular space] + Phosphoenolpyruvate [cytosol] => D-Glucosamine 6-phosphate [cytosol] + Pyruvate [cytosol]. D-glucosamine transport via PEP:Pyr PTS, encoded by SACG_RS11725 and unknown gene.
- ATP [cytosol] + gamma-butyrobetaine [extracellular space] + H2O [cytosol] => ADP [cytosol] + gamma-butyrobetaine [cytosol] + H+ [cytosol] + phosphate [cytosol]. gbbtn[c] ABC transport, encoded by unknown gene and SACG_RS10280 and unknown gene.
- D-gluconate [extracellular space] + H+ [extracellular space] <=> D-gluconate [cytosol] + H+ [cytosol]. D-gluconate transport via proton symport, reversible, encoded by SACG_RS06155.
- ATP [cytosol] + D-glucose [extracellular space] + H2O [cytosol] => ADP [cytosol] + D-glucose [cytosol] + H+ [cytosol] + phosphate [cytosol]. D-glucose transport via ABC system (EC 3.6.3.17), encoded by SACG_RS07905.
- D-glucose [extracellular space] + Phosphoenolpyruvate [cytosol] => D-Glucose 6-phosphate [cytosol] + Pyruvate [cytosol]. D-glucose transport via PEP:Pyr PTS, encoded by ((SACG_RS07835 or SACG_RS06325) and (SACG_RS07835 or SACG_RS13400 or SACG_RS06325) and (SACG_RS06325 or SACG_RS07835)) or ((SACG_RS13400 or SACG_RS07835 or SACG_RS06325) and (SACG_RS07835 or SACG_RS06325) and unknown gene and SACG_RS11725 and (SACG_RS06325 or SACG_RS07835)) or (SACG_RS08050 and SACG_RS08050).
- ATP [cytosol] + L-glutamine [extracellular space] + H2O [cytosol] => ADP [cytosol] + L-glutamine [cytosol] + H+ [cytosol] + phosphate [cytosol]. L-glutamine transport via ABC system (EC 3.6.3.21), encoded by 585146.3.1577_25.peg or 585146.3.2394_24.peg.
- ATP [cytosol] + L-glutamate [extracellular space] + H2O [cytosol] => ADP [cytosol] + L-glutamate [cytosol] + H+ [cytosol] + phosphate [cytosol]. L-glutamate transport via ABC system (EC 3.6.3.21), encoded by unknown genes and SACG_RS13205) or SACG_RS15805.
- L-glutamate [extracellular space] + H+ [extracellular space] <=> L-glutamate [cytosol] + H+ [cytosol]. L-glutamate transport via proton symport, reversible, encoded by SACG_RS05610.
- ATP [cytosol] + Glycyl-L-asparagine [extracellular space] + H2O [cytosol] => ADP [cytosol] + Glycyl-L-asparagine [cytosol] + H+ [cytosol] + phosphate [cytosol]. Glycyl-L-asparagine transport via ABC system, encoded by (SACG_RS11270 or SACG_RS11250) or (SACG_RS11240 or SACG_RS11280) or (SACG_RS11265 or SACG_RS11245) or SACG_RS06015 or (SACG_RS0103840 or SACG_RS08025 or SACG_RS11260 or SACG_RS11255).
- ATP [cytosol] + Glycyl-L-aspartate [extracellular space] + H2O [cytosol] => ADP [cytosol] + Glycyl-L-aspartate [cytosol] + H+ [cytosol] + phosphate [cytosol]. Glycyl-L-aspartate transport via ABC system, encoded by (SACG_RS11270 or SACG_RS11250) or (SACG_RS11240 or SACG_RS11280) or (SACG_RS11245 or SACG_RS11265) or SACG_RS06015 or (SACG_RS08025 or SACG_RS0103840 or SACG_RS11255 or SACG_RS11260).
- ATP [cytosol] + glycine betaine [extracellular space] + H2O [cytosol] => ADP [cytosol] + glycine betaine [cytosol] + H+ [cytosol] + phosphate [cytosol]. Glycine betaine transport via ABC system, encoded by (SACG_RS10280 and unknown genes or SACG_RS10280.
- glycine betaine [extracellular space] + H+ [extracellular space] <=> glycine betaine [cytosol] + H+ [cytosol]. Glycine betaine transport via proton symport, reversible, encoded by SACG_RS04680 or SACG_RS13045.
- Glycerol 3-phosphate [extracellular space] + H+ [extracellular space] => Glycerol 3-phosphate [cytosol] + H+ [cytosol]. glycerol-3-phosphate transport in via proton symport irreversible, encoded by SACG_RS08540.
- ATP [cytosol] + Gly-Cys [extracellular space] + H2O [cytosol] => ADP [cytosol] + Gly-Cys [cytosol] + H+ [cytosol] + phosphate [cytosol]. Gly-Cys ABC transporter, encoded by (SACG_RS11250 or SACG_RS11270) or (SACG_RS11280 or SACG_RS11240) or (SACG_RS11265 or SACG_RS11245) or SACG_RS06015 or (SACG_RS11255 or SACG_RS11260 or SACG_RS08025 or SACG_RS0103840).
- Glycerol [cytosol] <=> Glycerol [extracellular space]. Glycerol Transport via Channel, encoded by SACG_RS12765.
- ATP [cytosol] + Glycyl-L-glutamine [extracellular space] + H2O [cytosol] => ADP [cytosol] + Glycyl-L-glutamine [cytosol] + H+ [cytosol] + phosphate [cytosol]. Glycyl-L-glutamine transport via ABC system, encoded by (SACG_RS11250 or SACG_RS11270) or (SACG_RS11280 or SACG_RS11240) or (SACG_RS11265 or SACG_RS11245) or SACG_RS06015 or (SACG_RS08025 or SACG_RS0103840 or SACG_RS11255 or SACG_RS11260).
- ATP [cytosol] + Glycyl-L-glutamate [extracellular space] + H2O [cytosol] => ADP [cytosol] + Glycyl-L-glutamate [cytosol] + H+ [cytosol] + phosphate [cytosol]. Glycyl-L-glutamate transport via ABC system, encoded by (SACG_RS11270 or SACG_RS11250) or (SACG_RS11240 or SACG_RS11280) or (SACG_RS11265 or SACG_RS11245) or SACG_RS06015 or (SACG_RS11260 or SACG_RS11255 or SACG_RS08025 or SACG_RS0103840).
- Glycylleucine [extracellular space] + H+ [extracellular space] => Glycylleucine [cytosol] + H+ [cytosol]. Transport of Glycylleucine by the Apical Pept1 Amino Acid Transporters, encoded by (SACG_RS11270 or SACG_RS11250) or (SACG_RS11280 or SACG_RS11240) or (SACG_RS11265 or SACG_RS11245) or SACG_RS06015 or (SACG_RS08025 or SACG_RS0103840 or SACG_RS11260 or SACG_RS11255).
- ATP [cytosol] + Glycyl-L-methionine [extracellular space] + H2O [cytosol] => ADP [cytosol] + Glycyl-L-methionine [cytosol] + H+ [cytosol] + phosphate [cytosol]. Glycyl-L-methionine transport via ABC system, encoded by (SACG_RS11270 or SACG_RS11250) or (SACG_RS11240 or SACG_RS11280) or (SACG_RS11245 or SACG_RS11265) or SACG_RS06015 or (SACG_RS11255 or SACG_RS11260 or SACG_RS0103840 or SACG_RS08025).

Subsystem: Transport, extracellular